Fatty acid biosynthesis in Escherichia coli 2850400
Subsystem of AGORA2 Escherichia coli 2850400, a genome-scale metabolic model of Escherichia coli 2850400, version 2.01. It holds 3 reactions and 2 genes.

1. 3-Hydroxy-OPC4-CoA :NAD+ Oxidoreductase
   3-Hydroxy-OPC4-CoA + NAD+ ⇌ 3-Oxo-OPC4-CoA + H+ + NADH  (cytosol)
   Genes: EC2850400_RS11215 or EC2850400_RS03305

2. 3-Hydroxy-OPC6-CoA:NAD+ Oxidoreductase
   3-Hydroxy-OPC6-CoA + NAD+ ⇌ 3-Oxo-OPC6-CoA + H+ + NADH  (cytosol)
   Genes: EC2850400_RS11215 or EC2850400_RS03305

3. 3-Hydroxy-OPC8-CoA:NAD+ Oxidoreductase
   3-Hydroxy-OPC8-CoA + NAD+ ⇌ 3-Oxo-OPC8-CoA + H+ + NADH  (cytosol)
   Genes: EC2850400_RS03305 or EC2850400_RS11215

Genes: EC2850400_RS11215, EC2850400_RS03305